One subsystem of EMBL GEMs Acidobacterium capsulatum ATCC 51196, a genome-scale metabolic model of Acidobacterium capsulatum ATCC 51196: 12 reactions and 8 genes.
The model file names no subsystems; reactions are grouped by the subsystem or pathway that their identifiers have in BiGG, VMH, KEGG or MetaCyc, so a group may be only a fragment of its pathway.

reaction | equation | compartment | EC | gene rule | PMID
Murein D,D-carboxypeptidase (murein5p3p) (periplasm) | H2O + Two linked disacharide pentapeptide and tripeptide murein units (uncrosslinked, middle of chain) → D-Alanine + Two linked disacharide tetrapeptide and tripeptide murein units (uncrosslinked, middle of chain) | periplasm | 3.4.16.4 | WP_052294784.1 or WP_083770500.1 | -
Murein L,D-carboxypeptidase (murein4p3p) (periplasm) | H2O + Two linked disacharide tetrapeptide and tripeptide murein units (uncrosslinked, middle of chain) → D-Alanine + Two linked disacharide tripeptide murein units (uncrosslinked, middle of chain) | periplasm | 3.4.17.13 | - | -
Murein polymerizing transglycosylase | 2 Undecaprenyl-diphospho-N-acetylmuramoyl-(N-acetylglucosamine)-L-ala-D-glu-meso-2,6-diaminopimeloyl-D-ala-D-ala [cytosol] → 2 H+ [cytosol] + 2 Undecaprenyl diphosphate [cytosol] + Two linked disacharide pentapeptide murein units (uncrosslinked, middle of chain) [periplasm] | several | - | WP_015896250.1 or WP_015897888.1 or WP_015898378.1 or (WP_015897174.1 and WP_015897888.1) | -
Murein crosslinking transpeptidase 1A:(A2pm->D-ala) (periplasm) | Two linked disacharide pentapeptide murein units (uncrosslinked, middle of chain) → D-Alanine + Two disacharide linked murein units, pentapeptide crosslinked tetrapeptide (A2pm->D-ala) (middle of chain) | periplasm | - | WP_015896808.1 or WP_015897888.1 | -
Murein D,D-carboxypeptidase (murein5px4p) (periplasm) | H2O + Two disacharide linked murein units, pentapeptide crosslinked tetrapeptide (A2pm->D-ala) (middle of chain) → D-Alanine + Two disacharide linked murein units, tetrapeptide corsslinked tetrapeptide (A2pm->D-ala) (middle of chain) | periplasm | 3.4.16.4 | WP_052294784.1 or WP_083770500.1 | -
Murein crosslinking transpeptidase 1B:(A2pm->A2pm) (periplasm) | Two linked disacharide pentapeptide murein units (uncrosslinked, middle of chain) → D-Alanyl-D-alanine + Two disacharide linked murein units, pentapeptide corsslinked tripeptide (A2pm->A2pm) (middle of chain) | periplasm | - | WP_015896808.1 or WP_015897888.1 | -
Murein D,D-carboxypeptidase (murein5p5p) (periplasm) | H2O + Two linked disacharide pentapeptide murein units (uncrosslinked, middle of chain) → D-Alanine + Two linked disacharide pentapeptide and tetrapeptide murein units (uncrosslinked, middle of chain) | periplasm | 3.4.16.4 | WP_052294784.1 or WP_083770500.1 | -
Murein D,D-carboxypeptidase (murein5p4p) (periplasm) | H2O + Two linked disacharide pentapeptide and tetrapeptide murein units (uncrosslinked, middle of chain) → D-Alanine + Two linked disacharide tetrapeptide murein units (uncrosslinked, middle of chain) | periplasm | 3.4.16.4 | WP_052294784.1 or WP_083770500.1 | -
Murein L,D-carboxypeptidase (murein4p4p) (periplasm) | H2O + Two linked disacharide tetrapeptide murein units (uncrosslinked, middle of chain) → D-Alanine + Two linked disacharide tetrapeptide and tripeptide murein units (uncrosslinked, middle of chain) | periplasm | 3.4.17.13 | - | -
Murein polymerizing transglycosylase 2 (three linked units) | Undecaprenyl-diphospho-N-acetylmuramoyl-(N-acetylglucosamine)-L-ala-D-glu-meso-2,6-diaminopimeloyl-D-ala-D-ala [cytosol] + Two linked disacharide pentapeptide murein units (uncrosslinked, middle of chain) [periplasm] → H+ [cytosol] + Undecaprenyl diphosphate [cytosol] + Three linked disacharide pentapeptide murein units (uncrosslinked, middle of chain) [periplasm] | several | - | WP_015897888.1 or WP_015898143.1 or (WP_015897174.1 and WP_015897888.1) | -
Murein crosslinking transpeptidase 1A:(A2pm->D-ala) (periplasm) | Three linked disacharide pentapeptide murein units (uncrosslinked, middle of chain) → 2 D-Alanine + Three disacharide linked murein units (pentapeptide crosslinked tetrapeptide (A2pm->D-ala) tetrapeptide corsslinked tetrapeptide (A2pm->D-ala)) (middle of chain) | periplasm | - | WP_015896808.1 or WP_015897888.1 | -
Murein D,D-carboxypeptidase (murein5px4px4p) (periplasm) | H2O + Three disacharide linked murein units (pentapeptide crosslinked tetrapeptide (A2pm->D-ala) tetrapeptide corsslinked tetrapeptide (A2pm->D-ala)) (middle of chain) → D-Alanine + Three disacharide linked murein units (tetrapeptide crosslinked tetrapeptide (A2pm->D-ala) & tetrapeptide corsslinked tetrapeptide (A2pm->D-ala)) (middle of chain) | periplasm | 3.4.16.4 | WP_052294784.1 or WP_083770500.1 | -

Subsystem: Murein Biosynthesis